A KEGG organism pathway
Organism: Glaesserella parasuis KL0318 (Prokaryotes > Bacteria > other Gammaproteobacteria > Glaesserella)
The steps and any description are KEGG's general ones. This genome's genes are matched to them by orthology.

Reaction sequence 1:
1. Malonyl-[acyl-carrier protein] => Malonyl-[acp] methyl ester. S-Adenosyl-L-methionine + Malonyl-[acyl-carrier protein] <=> S-Adenosyl-L-homocysteine + Malonyl-[acp] methyl ester (R09543, EC 2.1.1.197). Catalysed by malonyl-CoA O-methyltransferase: JT17_07385.
2. Malonyl-[acp] methyl ester => 3-Ketoglutaryl-[acp] methyl ester. Malonyl-[acp] methyl ester + Malonyl-[acyl-carrier protein] <=> 3-Ketoglutaryl-[acp] methyl ester + CO2 + Acyl-carrier protein (R10115, EC 2.3.1.41). Catalysed by 3-oxoacyl-[acyl-carrier-protein] synthase I: JT17_04380.
3. 3-Ketoglutaryl-[acp] methyl ester => 3-Hydroxyglutaryl-[acp] methyl ester. 3-Ketoglutaryl-[acp] methyl ester + NADPH + H+ <=> 3-Hydroxyglutaryl-[acp] methyl ester + NADP+ (R10116, EC 1.1.1.100). Catalysed by 3-oxoacyl-[acyl-carrier protein] reductase: fabG (JT17_09395).
4. 3-Hydroxyglutaryl-[acp] methyl ester => Enoylglutaryl-[acp] methyl ester. 3-Hydroxyglutaryl-[acp] methyl ester <=> Enoylglutaryl-[acp] methyl ester + H2O (R10117, EC 4.2.1.59). Catalysed by 3-hydroxyacyl-[acyl-carrier-protein] dehydratase: JT17_08815.
5. Enoylglutaryl-[acp] methyl ester => Glutaryl-[acp] methyl ester. Enoylglutaryl-[acp] methyl ester + NADPH + H+ <=> Glutaryl-[acp] methyl ester + NADP+ (R10118, EC 1.3.1.10). Catalysed by enoyl-[acyl-carrier protein] reductase I: JT17_01045.
6. Glutaryl-[acp] methyl ester => 3-Ketopimeloyl-[acp] methyl ester. Glutaryl-[acp] methyl ester + Malonyl-[acyl-carrier protein] <=> 3-Ketopimeloyl-[acp] methyl ester + CO2 + Acyl-carrier protein (R10119, EC 2.3.1.41). Catalysed by 3-oxoacyl-[acyl-carrier-protein] synthase I: JT17_04380.
7. 3-Ketopimeloyl-[acp] methyl ester => 3-Hydroxypimeloyl-[acp] methyl ester. 3-Ketopimeloyl-[acp] methyl ester + NADPH + H+ <=> 3-Hydroxypimeloyl-[acp] methyl ester + NADP+ (R10120, EC 1.1.1.100). Catalysed by 3-oxoacyl-[acyl-carrier protein] reductase: fabG.
8. 3-Hydroxypimeloyl-[acp] methyl ester => Enoylpimeloyl-[acp] methyl ester. 3-Hydroxypimeloyl-[acp] methyl ester <=> Enoylpimeloyl-[acp] methyl ester + H2O (R10121, EC 4.2.1.59). Catalysed by 3-hydroxyacyl-[acyl-carrier-protein] dehydratase: JT17_08815.
9. Enoylpimeloyl-[acp] methyl ester => Pimeloyl-[acyl-carrier protein] methyl ester. Enoylpimeloyl-[acp] methyl ester + NADPH + H+ <=> Pimeloyl-[acyl-carrier protein] methyl ester + NADP+ (R10122, EC 1.3.1.10). Catalysed by enoyl-[acyl-carrier protein] reductase I: JT17_01045.
10. Pimeloyl-[acyl-carrier protein] methyl ester => Pimeloyl-[acyl-carrier protein]. Pimeloyl-[acyl-carrier protein] methyl ester + H2O <=> Pimeloyl-[acyl-carrier protein] + Methanol (R09725, EC 3.1.1.85). Catalysed by pimeloyl-[acyl-carrier protein] methyl ester esterase: JT17_07380.

Reaction sequence 2:
1. Pimeloyl-[acyl-carrier protein] => 8-Amino-7-oxononanoate. Pimeloyl-[acyl-carrier protein] + L-Alanine <=> 8-Amino-7-oxononanoate + Acyl-carrier protein + CO2 (R10124, EC 2.3.1.47). Catalysed by 8-amino-7-oxononanoate synthase: JT17_07375.
2. New starting compound: Pimeloyl-CoA => 8-Amino-7-oxononanoate. Pimeloyl-CoA + L-Alanine <=> 8-Amino-7-oxononanoate + CoA + CO2 (R03210, EC 2.3.1.47). Catalysed by 8-amino-7-oxononanoate synthase: JT17_07375.
3. 8-Amino-7-oxononanoate => 7,8-Diaminononanoate. S-Adenosyl-L-methionine + 8-Amino-7-oxononanoate <=> S-Adenosyl-4-methylthio-2-oxobutanoate + 7,8-Diaminononanoate (R03231, EC 2.6.1.62). Catalysed by adenosylmethionine---8-amino-7-oxononanoate aminotransferase: JT17_07370.
4. 7,8-Diaminononanoate => Dethiobiotin. ATP + 7,8-Diaminononanoate + CO2 <=> ADP + Orthophosphate + Dethiobiotin (R03182, EC 6.3.3.3). Catalysed by dethiobiotin synthetase: JT17_02795, JT17_07390.
5. Dethiobiotin => Biotin. Dethiobiotin + Sulfur donor + 2 S-Adenosyl-L-methionine + 2 e- + 2 H+ <=> Biotin + 2 L-Methionine + 2 5'-Deoxyadenosine (R01078, EC 2.8.1.6). Catalysed by biotin synthase: JT17_08720.

Further reactions:
8-Amino-7-(carboxyamino)nonanoate => Dethiobiotin. 8-Amino-7-(carboxyamino)nonanoate + ATP <=> Dethiobiotin + ADP + Orthophosphate (R12934, EC 6.3.3.3). Catalysed by dethiobiotin synthetase: JT17_02795, JT17_07390.
Biotin => Biotinyl-5'-AMP. ATP + Biotin <=> Diphosphate + Biotinyl-5'-AMP (R01074, EC 6.3.4.15). Catalysed by BirA family transcriptional regulator, biotin operon repressor / biotin---[acetyl-CoA-carboxylase] ligase: JT17_08665.
Biotinyl-5'-AMP => Holo-[carboxylase]. Biotinyl-5'-AMP + Apo-[carboxylase] <=> AMP + Holo-[carboxylase] (R05145, EC 6.3.4.15). Catalysed by BirA family transcriptional regulator, biotin operon repressor / biotin---[acetyl-CoA-carboxylase] ligase: JT17_08665.

This pathway is Biotin metabolism - Glaesserella parasuis KL0318.
KEGG pathway hpak00780
Class: Metabolism > Metabolism of cofactors and vitamins

Modules complete in this genome:
Biotin biosynthesis, pimeloyl-ACP/CoA => biotin (M00123)
Pimeloyl-ACP biosynthesis, BioC-BioH pathway, malonyl-ACP => pimeloyl-ACP (M00572)
